output_orthofinder_from_UTI89 (PaulineGHG/aucomana): purine nucleobases degradation II (anaerobic)
Organism: an organism or community that the file does not name
13 reactions and 23 genes.

reaction | equation | compartment | EC | gene rule | PMID
acetate kinase | ATP + acetate <-> ADP + acetyl phosphate | cytosol | - | (SF3155) or (SF2372) | -
phosphate acetyltransferase | phosphate + acetyl-CoA <-> acetyl phosphate + CoA | cytosol | - | SF2373 | -
putative electron transport protein YccM | 2 an oxidized ferredoxin [iron-sulfur] cluster + pyruvate + CoA <-> acetyl-CoA + CO2 + 2 a reduced ferredoxin [iron-sulfur] cluster + H+ | cytosol | - | SF0994 | -
L-serine dehydratase 1 | L-serine -> H2O + 2-aminoprop-2-enoate | cytosol | - | (SF3152) or (SF1414) or (SF2811) | -
xanthine dehydrogenase iron-sulfur binding subunit | hypoxanthine + H2O + NAD+ <-> 6,8-dihydroxypurine + NADH + H+ | cytosol | - | (SF2868) or (SF2869) or (SF2870) | -
xanthine dehydrogenase iron-sulfur binding subunit | 6,8-dihydroxypurine + H2O + NAD+ -> urate + NADH + H+ | cytosol | - | (SF2868) or (SF2869) or (SF2870) | -
xanthine dehydrogenase iron-sulfur binding subunit | xanthine + H2O + NAD+ <-> urate + NADH + H+ | cytosol | - | (SF2868) or (SF2869) or (SF2870) | -
xanthine dehydrogenase iron-sulfur binding subunit | purine + H2O + NAD+ -> 8-hydroxypurine + NADH + H+ | cytosol | - | (SF2868) or (SF2869) or (SF2870) | -
FocA formate FNT transporter | formate + NAD+ <-> CO2 + NADH | cytosol | - | (SF0975) or (SF3617) or (SF1750) or (SF1751) or (SF3969) or (SF1538) or (SF0899) or (SF3971) or (SF1749) or (SF3968) | -
formyltetrahydrofolate deformylase | an N10-formyltetrahydrofolate + H2O -> a tetrahydrofolate + formate + H+ | cytosol | - | SF1232 | -
serine hydroxymethyltransferase | L-serine + a tetrahydrofolate <-> a 5,10-methylenetetrahydrofolate + glycine + H2O | cytosol | - | SF2598 | -
5,10-methylene-tetrahydrofolate dehydrogenase; 5,10-methylene-tetrahydrofolate cyclohydrolase | a 5,10-methylenetetrahydrofolate + NADP+ <-> a 5,10-methenyltetrahydrofolate + NADPH | cytosol | - | SF0460 | -
5,10-methylene-tetrahydrofolate dehydrogenase; 5,10-methylene-tetrahydrofolate cyclohydrolase | a 5,10-methenyltetrahydrofolate + H2O <-> an N10-formyltetrahydrofolate + H+ | cytosol | - | SF0460 | -